Cardiolipin Biosynthesis CL(a-13:0/i-13:0/i-20:0/i-20:0)[rac] (SMP0556970, PW588546)

Organism: Bos taurus
Category: Metabolite Pathway / Metabolic
Propagated by homology from SMP0379815

Summary
Cardiolipin (CL) is an important component of the inner mitochondrial membrane where it constitutes about 20% of the total lipid composition. It is essential for the optimal function of numerous enzymes that are involved in mitochondrial energy metabolism (Wikipedia). Cardiolipin biosynthesis occurs mainly in the mitochondria, but there also exists an alternative synthesis route for CDP-diacylglycerol that takes place in the endoplasmic reticulum. This second route may supplement this pathway. All membrane-localized enzymes are coloured dark green in the image. First, dihydroxyacetone phosphate (or glycerone phosphate) from glycolysis is used by the cytosolic enzyme glycerol-3-phosphate dehydrogenase [NAD(+)] to synthesize sn-glycerol 3-phosphate. Second, the mitochondrial outer membrane enzyme glycerol-3-phosphate acyltransferase esterifies an acyl-group to the sn-1 position of sn-glycerol 3-phosphate to form 1-acyl-sn-glycerol 3-phosphate (lysophosphatidic acid or LPA). Third, the enzyme 1-acyl-sn-glycerol-3-phosphate acyltransferase converts LPA into phosphatidic acid (PA or 1,2-diacyl-sn-glycerol 3-phosphate) by esterifying an acyl-group to the sn-2 position of the glycerol backbone. PA is then transferred to the inner mitochondrial membrane to continue cardiolipin synthesis. Fourth, magnesium-dependent phosphatidate cytidylyltransferase catalyzes the conversion of PA into CDP-diacylglycerol. Fifth, CDP-diacylglycerol--glycerol-3-phosphate 3-phosphatidyltransferase synthesizes phosphatidylglycerophosphate (PGP). Sixth, phosphatidylglycerophosphatase and protein-tyrosine phosphatase dephosphorylates PGP to form phosphatidylglycerol (PG). Last, cardiolipin synthase catalyzes the synthesis of cardiolipin by transferring a phosphatidyl group from a second CDP-diacylglycerol to PG. It requires a divalent metal cation cofactor.

Proteins
Glycerol-3-phosphate dehydrogenase [NAD(+)], cytoplasmic (GPD1, Q5EA88); Glycerol-3-phosphate dehydrogenase [NAD(+)], cytoplasmic (GPD1, Q2HJE6); Phosphatidate cytidylyltransferase 2 (CDS2, A0JNC1); CDP-diacylglycerol--glycerol-3-phosphate 3-phosphatidyltransferase, mitochondrial (PGS1, Q2KJ28); Glycerol-3-phosphate acyltransferase; 1-Acyl-sn-glycerol-3-phosphate acyltransferase epsilon; Phosphatidylglycerophosphatase and protein-tyrosine phosphatase 1; Cardiolipin synthase

Genes in the diagram
GPAM, AGPAT4, PTPMT1, CRLS1

Metabolites
Anteisotridecanoyl-CoA; CDP-DG(a-13:0/i-13:0); CDP-DG(i-20:0/i-20:0); Coenzyme A; Cytidine monophosphate; Cytidine triphosphate; Dihydroxyacetone phosphate; Glycerol 3-phosphate; Hydrogen Ion; Isotridecanoyl-CoA; LysoPA(a-13:0/0:0); NAD; NADH; PA(a-13:0/i-13:0); PG(16:0/16:0); PGP(a-13:0/i-13:0); Phosphate; Pyrophosphate; Water

Reactions among these elements
1. Dihydroxyacetone phosphate + NADH => Glycerol 3-phosphate + NAD; catalysed by Glycerol-3-phosphate dehydrogenase [NAD(+)], cytoplasmic (GPD1)
2. Anteisotridecanoyl-CoA + Glycerol 3-phosphate => Coenzyme A + LysoPA(a-13:0/0:0); catalysed by Glycerol-3-phosphate acyltransferase
3. LysoPA(a-13:0/0:0) + Isotridecanoyl-CoA => PA(a-13:0/i-13:0) + Coenzyme A; catalysed by 1-Acyl-sn-glycerol-3-phosphate acyltransferase epsilon
4. Cytidine triphosphate + PA(a-13:0/i-13:0) => Pyrophosphate + CDP-DG(a-13:0/i-13:0); catalysed by Phosphatidate cytidylyltransferase 2
5. CDP-DG(a-13:0/i-13:0) + Glycerol 3-phosphate => PGP(a-13:0/i-13:0) + Cytidine monophosphate; catalysed by CDP-diacylglycerol--glycerol-3-phosphate 3-phosphatidyltransferase, mitochondrial

References
PMID 16305752, PMID 16276094, PMID 19393038